Transport, Outer Membrane Porin in an organism or community that the file does not name
Subsystem of model_1 (rafaefarrukh/BSc_Thesis), a genome-scale metabolic model of an organism or community that the file does not name. It holds 78 reactions and 2 genes.
The model file names no subsystems; reactions are grouped by the subsystem or pathway that their identifiers have in BiGG, VMH, KEGG or MetaCyc, so a group may be only a fragment of its pathway.

1. 23cAMP transport via diffusion (extracellular to periplasm)
   2',3'-Cyclic AMP [extracellular space] <=> 2',3'-Cyclic AMP [periplasm]

2. 23cCMP transport via diffusion (extracellular to periplasm)
   2',3'-Cyclic CMP [extracellular space] <=> 2',3'-Cyclic CMP [periplasm]

3. 23cGMP transport via diffusion (extracellular to periplasm)
   2',3'-Cyclic GMP [extracellular space] <=> 2',3'-Cyclic GMP [periplasm]

4. 23cUMP transport via diffusion (extracellular to periplasm)
   2',3'-Cyclic UMP [extracellular space] <=> 2',3'-Cyclic UMP [periplasm]

5. Acetoacetate transport via diffusion (extracellular to periplasm)
   Acetoacetate [extracellular space] <=> Acetoacetate [periplasm]

6. N-Acetyl-D-glucosamine transport via diffusion (extracellular to periplasm)
   N-Acetyl-D-glucosamine [extracellular space] <=> N-Acetyl-D-glucosamine [periplasm]

7. Cisaconitat transport via diffusion extracellular to periplasm
   Cis-Aconitate [extracellular space] <=> Cis-Aconitate [periplasm]

8. Acetate transport via diffusion (extracellular to periplasm)
   Acetate [extracellular space] <=> Acetate [periplasm]
   Genes: BHNFPM_00649

9. AEP transport via diffusion extracellular to periplasm
   2-Aminoethylphosphonate [extracellular space] <=> 2-Aminoethylphosphonate [periplasm]

10. Agmatine transport via diffusion (extracellular to periplasm)
   Agmatine [extracellular space] <=> Agmatine [periplasm]

11. L-alanine transport via diffusion (extracellular to periplasm)
   L-Alanine [extracellular space] => L-Alanine [periplasm]

12. Beta-alanine transport via diffusion (extracellular to periplasm)
   Beta-Alanine [extracellular space] <=> Beta-Alanine [periplasm]

13. Butanesulfonate transport via diffusion (extracellular to periplasm)
   Butanesulfonate [extracellular space] <=> Butanesulfonate [periplasm]
   Genes: BHNFPM_00649

14. Butyrate transport via diffusion (extracellular to periplasm)
   Butyrate (n-C4:0) [extracellular space] <=> Butyrate (n-C4:0) [periplasm]
   Genes: BHNFPM_00649

15. Calcium (Ca+2) transport via diffusion (extracellular to periplasm), EC 3.6.3.8
   Calcium [extracellular space] <=> Calcium [periplasm]
   Genes: BHNFPM_00649

16. Cadmium (Cd+2) transport via diffusion (extracellular to periplasm)
   Cadmium [extracellular space] <=> Cadmium [periplasm]
   Genes: BHNFPM_00649

17. Chloride (Cl-1) transport via diffusion (extracellular to periplasm)
   Chloride [extracellular space] <=> Chloride [periplasm]
   Genes: BHNFPM_00649

18. CO2 transport via diffusion (extracellular to periplasm)
   CO2 [extracellular space] => CO2 [periplasm]
   Genes: BHNFPM_00649 (can also be spontaneous)

19. Cobalt (Co+2) transport via diffusion (extracellular to periplasm)
   Co2+ [extracellular space] => Co2+ [periplasm]
   Genes: BHNFPM_00649

20. Copper (Cu+2) transport via diffusion (extracellular to periplasm)
   Copper [extracellular space] <=> Copper [periplasm]
   Genes: BHNFPM_00649

21. Cytidine transport via diffusion (extracellular to periplasm)
   Cytidine [extracellular space] <=> Cytidine [periplasm]

22. Decanoate transport via diffusion (extracellular to periplasm)
   Decanoate (n-C10:0) [extracellular space] <=> Decanoate (n-C10:0) [periplasm]

23. D-serine transport via diffusion (extracellular to periplasm)
   D-Serine [extracellular space] <=> D-Serine [periplasm]

24. Ethanesulfonate transport via diffusion (extracellular to periplasm)
   Ethanesulfonate [extracellular space] <=> Ethanesulfonate [periplasm]
   Genes: BHNFPM_00649

25. Ethanol transport via diffusion (extracellular to periplasm)
   Ethanol [extracellular space] <=> Ethanol [periplasm]
   Genes: BHNFPM_00649

26. Iron (II) transport via diffusion (extracellular to periplasm)
   Fe2+ [extracellular space] => Fe2+ [periplasm]
   Genes: BHNFPM_00649 or BHNFPM_04457

27. Iron (III) transport via diffusion (extracellular to periplasm)
   Iron (Fe3+) [extracellular space] <=> Iron (Fe3+) [periplasm]
   Genes: BHNFPM_00649

28. Formate transport via diffusion (extracellular to periplasm)
   Formate [extracellular space] <=> Formate [periplasm]
   Genes: BHNFPM_00649

29. D-galacturonate transport via diffusion (extracellular to periplasm)
   D-Galacturonate [extracellular space] <=> D-Galacturonate [periplasm]
   Genes: BHNFPM_00649

30. D-glucuronat transport via diffusion (extracellular to periplasm)
   D-Glucuronate [extracellular space] <=> D-Glucuronate [periplasm]
   Genes: BHNFPM_00649

31. L-glutamate transport via diffusion (extracellular to periplasm)
   L-Glutamate [extracellular space] <=> L-Glutamate [periplasm]

32. Glycine betaine transport via diffusion (extracellular to periplasm)
   Glycine betaine [extracellular space] => Glycine betaine [periplasm]

33. Glycerol transport via diffusion (extracellular to periplasm)
   Glycerol [extracellular space] => Glycerol [periplasm]
   Genes: BHNFPM_00649

34. Glycine transport via diffusion (extracellular to periplasm)
   Glycine [extracellular space] <=> Glycine [periplasm]

35. H2O transport via diffusion (extracellular to periplasm)
   H2O [extracellular space] <=> H2O [periplasm]
   Genes: BHNFPM_00649 (can also be spontaneous)

36. Hydrogen transport via diffusion (extracellular to periplasm)
   Hydrogen [extracellular space] <=> Hydrogen [periplasm]
   Genes: BHNFPM_00649

37. Mercury (Hg+2) transport via diffusion (extracellular to periplasm)
   Mercury charged 2 [extracellular space] => Mercury charged 2 [periplasm]

38. Hexanoate transport via diffusion (extracellular to periplasm)
   Hexanoate (n-C6:0) [extracellular space] <=> Hexanoate (n-C6:0) [periplasm]

39. Hypoxanthine transport via diffusion (extracellular to periplasm)
   Hypoxanthine [extracellular space] <=> Hypoxanthine [periplasm]
   Genes: BHNFPM_00649

40. Proton transport via diffusion (extracellular to periplasm)
   H+ [extracellular space] => H+ [periplasm]
   Genes: BHNFPM_00649

41. Citrate transport via diffusion extracellular to periplasm
   Isocitrate [extracellular space] <=> Isocitrate [periplasm]

42. L-isoleucine transport via diffusion (extracellular to periplasm)
   L-Isoleucine [extracellular space] <=> L-Isoleucine [periplasm]
   Genes: BHNFPM_00649

43. Isethionate transport via diffusion (extracellular to periplasm)
   Isethionic acid [extracellular space] <=> Isethionic acid [periplasm]
   Genes: BHNFPM_00649

44. Potassium transport via diffusion (extracellular to periplasm)
   Potassium [extracellular space] <=> Potassium [periplasm]
   Genes: BHNFPM_00649

45. L-alanyl-L-glutamate transport via diffusion (extracellular to periplasm)
   L-alanine-L-glutamate [extracellular space] <=> L-alanine-L-glutamate [periplasm]

46. L-leucine transport via diffusion (extracellular to periplasm)
   L-Leucine [extracellular space] => L-Leucine [periplasm]
   Genes: BHNFPM_00649

47. L-lysine transport via diffusion (extracellular to periplasm)
   L-Lysine [extracellular space] <=> L-Lysine [periplasm]
   Genes: BHNFPM_00649

48. D-Malate transport via diffusion (extracellular to periplasm)
   D-Malate [extracellular space] <=> D-Malate [periplasm]

49. 2-O-alpha-mannosyl-D-glycerate transport via diffusion (extracellular to periplasm)
   2(alpha-D-Mannosyl)-D-glycerate [extracellular space] <=> 2(alpha-D-Mannosyl)-D-glycerate [periplasm]

50. Methanol transport via diffusion (extracellular to periplasm)
   Methanol [extracellular space] <=> Methanol [periplasm]
   Genes: BHNFPM_00649 (can also be spontaneous)

51. Magnesium (Mg+2) transport via diffusion (extracellular to periplasm)
   Magnesium [extracellular space] <=> Magnesium [periplasm]
   Genes: BHNFPM_00649

52. S-methyl-L-methionine transport via diffusion (extracellular to periplasm)
   S-Methyl-L-methionine [extracellular space] <=> S-Methyl-L-methionine [periplasm]

53. Mannitol transport via diffusion (extracellular to periplasm)
   D-Mannitol [extracellular space] <=> D-Mannitol [periplasm]

54. Manganese (Mn+2) transport via diffusion (extracellular to periplasm)
   Manganese [extracellular space] => Manganese [periplasm]
   Genes: BHNFPM_00649

55. Molybdate transport via diffusion (extracellular to periplasm)
   Molybdate [extracellular space] <=> Molybdate [periplasm]
   Genes: BHNFPM_00649

56. Methanesulfonate transport via diffusion (extracellular to periplasm)
   Methanesulfonate [extracellular space] <=> Methanesulfonate [periplasm]
   Genes: BHNFPM_00649

57. Sodium transport via diffusion (extracellular to periplasm)
   Sodium [extracellular space] => Sodium [periplasm]
   Genes: BHNFPM_00649

58. Ammonia transport via diffusion (extracellular to periplasm)
   Ammonium [extracellular space] => Ammonium [periplasm]
   Genes: BHNFPM_00649 (can also be spontaneous)

59. Nickel transport via diffusion (extracellular to periplasm)
   Nickel [extracellular space] <=> Nickel [periplasm]
   Genes: BHNFPM_00649

60. Nitrite transport via diffusion (extracellular to periplasm)
   Nitrite [extracellular space] <=> Nitrite [periplasm]
   Genes: BHNFPM_00649

61. Nitrate transport via diffusion (extracellular to periplasm)
   Nitrate [extracellular space] <=> Nitrate [periplasm]
   Genes: BHNFPM_00649

62. Oxygen transport via diffusion (extracellular to periplasm)
   O2 [extracellular space] <=> O2 [periplasm]
   Genes: none (spontaneous)

63. Octanoate transport via diffusion (extracellular to periplasm)
   Octanoate (n-C8:0) [extracellular space] <=> Octanoate (n-C8:0) [periplasm]

64. Phosphate transport via diffusion (extracellular to periplasm)
   Phosphate [extracellular space] => Phosphate [periplasm]
   Genes: BHNFPM_00649

65. Pantothenate transport via diffusion (extracellular to periplasm)
   (R)-Pantothenate [extracellular space] <=> (R)-Pantothenate [periplasm]

66. Propionate transport via diffusion
   Propionate (n-C3:0) [extracellular space] <=> Propionate (n-C3:0) [periplasm]
   Genes: BHNFPM_00649

67. L-Prolinylglycine transport via diffusion (extracellular to periplasm)
   L-Prolinylglycine [extracellular space] <=> L-Prolinylglycine [periplasm]

68. L-proline transport via diffusion (extracellular to periplasm)
   L-Proline [extracellular space] <=> L-Proline [periplasm]

69. Pyruvate transport via diffusion (extracellular to periplasm)
   Pyruvate [extracellular space] <=> Pyruvate [periplasm]
   Genes: BHNFPM_00649

70. Ribose transport via diffusion (extracellular to periplasm)
   D-Ribose [extracellular space] <=> D-Ribose [periplasm]

71. Sulfite transport via diffusion (extracellular to periplasm)
   Sulfite [extracellular space] <=> Sulfite [periplasm]
   Genes: BHNFPM_00649

72. Sulfate transport via diffusion (extracellular to periplasm)
   Sulfate [extracellular space] <=> Sulfate [periplasm]
   Genes: BHNFPM_00649

73. Sulfoaceate transport via diffusion (extracellular to periplasm)
   Sulfoacetate [extracellular space] <=> Sulfoacetate [periplasm]
   Genes: BHNFPM_00649

74. Taurine transport via diffusion (extracellular to periplasm)
   Taurine [extracellular space] <=> Taurine [periplasm]
   Genes: BHNFPM_00649

75. Thiosulfate transport via diffusion (extracellular to periplasm)
   Thiosulfate [extracellular space] <=> Thiosulfate [periplasm]
   Genes: BHNFPM_00649

76. L-valine transport via diffusion (extracellular to periplasm)
   L-Valine [extracellular space] => L-Valine [periplasm]
   Genes: BHNFPM_00649

77. D-xylose transport via diffusion (extracellular to periplasm)
   D-Xylose [extracellular space] <=> D-Xylose [periplasm]

78. Zinc (Zn+2) transport via diffusion (extracellular to periplasm)
   Zinc [extracellular space] <=> Zinc [periplasm]
   Genes: BHNFPM_00649